A KEGG organism pathway
Organism: Gluconacetobacter diazotrophicus PA1 5 (JGI) (Prokaryotes > Bacteria > Alphaproteobacteria > Gluconacetobacter)
The steps and any description are KEGG's general ones. This genome's genes are matched to them by orthology.

[Reactions]
* 1D-myo-Inositol 3-phosphate => myo-Inositol. 1D-myo-Inositol 3-phosphate + H2O <=> myo-Inositol + Orthophosphate (R01187, EC 3.1.3.25). Catalysed by myo-inositol-1(or 4)-monophosphatase: Gdia_1501, Gdia_3411.
* 1-Phosphatidyl-D-myo-inositol => Inositol 1-phosphate. 1-Phosphatidyl-D-myo-inositol + H2O <=> Inositol 1-phosphate + 1,2-Diacyl-sn-glycerol (R03332, EC 3.1.4.3). Catalysed by phospholipase C: Gdia_0722, Gdia_0724.
* Inositol 1-phosphate => myo-Inositol. Inositol 1-phosphate + H2O <=> myo-Inositol + Orthophosphate (R01185, EC 3.1.3.25). Catalysed by myo-inositol-1(or 4)-monophosphatase: Gdia_1501, Gdia_3411.
* myo-Inositol <=> 2,4,6/3,5-Pentahydroxycyclohexanone. myo-Inositol + NAD+ <=> 2,4,6/3,5-Pentahydroxycyclohexanone + NADH + H+ (R01183, EC 1.1.1.18). Catalysed by myo-inositol 2-dehydrogenase / D-chiro-inositol 1-dehydrogenase: Gdia_2417.
* 2,4,6/3,5-Pentahydroxycyclohexanone <=> 3D-3,5/4-Trihydroxycyclohexane-1,2-dione. 2,4,6/3,5-Pentahydroxycyclohexanone <=> 3D-3,5/4-Trihydroxycyclohexane-1,2-dione + H2O (R02782, EC 4.2.1.44). Catalysed by inosose dehydratase: Gdia_2414.
* 3D-3,5/4-Trihydroxycyclohexane-1,2-dione => 5-Deoxy-D-glucuronate. 3D-3,5/4-Trihydroxycyclohexane-1,2-dione + H2O <=> 5-Deoxy-D-glucuronate (R08603, EC 3.7.1.22). Catalysed by 3D-(3,5/4)-trihydroxycyclohexane-1,2-dione acylhydrolase (decyclizing): Gdia_2414.
* 5-Deoxy-D-glucuronate <=> 2-Deoxy-5-keto-D-gluconic acid (R08503, EC 5.3.1.30). Catalysed by 5-deoxy-glucuronate isomerase: Gdia_2415.
* 2-Deoxy-5-keto-D-gluconic acid => 2-Deoxy-5-keto-D-gluconic acid 6-phosphate. 2-Deoxy-5-keto-D-gluconic acid + ATP <=> 2-Deoxy-5-keto-D-gluconic acid 6-phosphate + ADP (R05661, EC 2.7.1.92). Catalysed by 5-dehydro-2-deoxygluconokinase: Gdia_2413.
* 3-Oxopropanoate => Acetyl-CoA. 3-Oxopropanoate + CoA + NAD+ <=> Acetyl-CoA + CO2 + NADH + H+ (R00705, EC 1.2.1.18, 1.2.1.27). Catalysed by malonate-semialdehyde dehydrogenase (acetylating) / methylmalonate-semialdehyde dehydrogenase: Gdia_2416.
* 3-Oxopropanoate => Acetyl-CoA. 3-Oxopropanoate + CoA + NADP+ <=> Acetyl-CoA + CO2 + NADPH + H+ (R00706, EC 1.2.1.18). Catalysed by malonate-semialdehyde dehydrogenase (acetylating) / methylmalonate-semialdehyde dehydrogenase: Gdia_2416.
* Glycerone phosphate => D-Glyceraldehyde 3-phosphate. D-Glyceraldehyde 3-phosphate <=> Glycerone phosphate (R01015, EC 5.3.1.1). Catalysed by triosephosphate isomerase (TIM): Gdia_0154.
* 1D-myo-Inositol 3-phosphate => CDP-1L-myo-inositol. CTP + 1D-myo-Inositol 3-phosphate <=> Diphosphate + CDP-1L-myo-inositol (R09669, EC 2.7.7.74). Catalysed by 1L-myo-inositol 1-phosphate cytidylyltransferase: Gdia_1377.
* myo-Inositol 4-phosphate => myo-Inositol. myo-Inositol 4-phosphate + H2O <=> myo-Inositol + Orthophosphate (R01186, EC 3.1.3.25). Catalysed by myo-inositol-1(or 4)-monophosphatase: Gdia_1501, Gdia_3411.
* D-Glucose 6-phosphate <=> 1D-myo-Inositol 3-phosphate (R07324, EC 5.5.1.4). Catalysed by myo-inositol-1-phosphate synthase: Gdia_1378.
* 1D-chiro-Inositol <=> 1-Keto-D-chiro-inositol. 1D-chiro-Inositol + NAD+ <=> 1-Keto-D-chiro-inositol + NADH + H+ (R09951, EC 1.1.1.369). Catalysed by myo-inositol 2-dehydrogenase / D-chiro-inositol 1-dehydrogenase: Gdia_2417.

This pathway is Inositol phosphate metabolism - Gluconacetobacter diazotrophicus PA1 5 (JGI).
KEGG pathway gdj00562
Class: Metabolism > Carbohydrate metabolism
